One subsystem of OptFlux repository model recon2, a genome-scale metabolic model of an organism that the file does not name: 2 reactions.

1. phosphatase (pan4p), EC 3.1.3.-
   Pantetheine 4'-phosphate + H2O → phosphate + pantetheine  (cytoplasm)

2. Lysosomal Acid Phosphorylase (CoA)
   H2O + CoA → phosphate + Dephospho-CoA  (extracellular space)

Subsystem: CoA catabolism